Quinone Biosynthesis in Saccharomyces cerevisiae S288C
Subsystem of S. cerevisiae iND750 (saragcorreia/consensus_tsmm), a genome-scale metabolic model of Saccharomyces cerevisiae S288C. It holds 10 reactions and 17 genes.

1. Chorismate pyruvate lyase, EC 4.1.3.40
   chorismate → 4-Hydroxybenzoate + Pyruvate  (cytosol)
   Genes: (TRP3) or (TRP2)

2. Hydroxybenzoate octaprenyltransferase
   4-Hydroxybenzoate + all-trans-Octaprenyl diphosphate (5 repeating units) → 3-Hexaprenyl-4-hydroxybenzoate + Diphosphate  (cytosol)
   Genes: (RAM1 and RAM2) or (CDC43 and RAM2) or (SRT1) or (BET4 and BET2) or (RER2)

3. Octaprenyl-hydroxybenzoate decarboxylase
   3-Hexaprenyl-4-hydroxybenzoate + H+ → 2-Octaprenylphenol (5 repeating units) + CO2  (cytosol)
   Genes: PAD1

4. _2-Octaprenylphenol hydroxylase
   2-Octaprenylphenol (5 repeating units) + 0.5 O2 → 2-Octaprenyl-6-hydroxyphenol (5 repeating units)  (cytosol)

5. Hydroxybenzoate octaprenyltransferase, mitochondrial, EC 2.5.1.39
   4-Hydroxybenzoate + all-trans-Octaprenyl diphosphate (5 repeating units) → 3-Hexaprenyl-4-hydroxybenzoate + Diphosphate  (mitochondria)
   Genes: (COX10) or (COQ1) or (COQ2)

6. _2-octaprenyl-6-hydroxyphenol methylase, nuclear
   2-Octaprenyl-6-hydroxyphenol (5 repeating units) + S-Adenosyl-L-methionine → 2-Octaprenyl-6-methoxyphenol (5 repeating units) + S-Adenosyl-L-homocysteine + H+  (nucleus)
   Genes: DIM1

7. _2-octaprenyl-6-methoxyphenol hydroxylase, mitochondrial
   2-Octaprenyl-6-methoxyphenol (5 repeating units) + 0.5 O2 → 2-Octaprenyl-6-methoxy-1,4-benzoquinol (5 repeating units)  (mitochondria)

8. _2-Octaprenyl-6-methoxy-benzoquinol methylase, mitochodnrial
   2-Octaprenyl-6-methoxy-1,4-benzoquinol (5 repeating units) + S-Adenosyl-L-methionine → 2-Octaprenyl3-methyl-6-methoxy-1,4-benzoquinol (5 repeating units) + S-Adenosyl-L-homocysteine + H+  (mitochondria)
   Genes: COQ5

9. _2-Octaprenyl-3-methyl-6-methoxy-1,4-benzoquinol hydroxylase, mitochodnrial
   2-Octaprenyl3-methyl-6-methoxy-1,4-benzoquinol (5 repeating units) + 0.5 O2 → 2-Octaprenyl-3-methyl-5-hydroxy-6-methoxy-1,4-benzoquinol (5 repeating units)  (mitochondria)
   Genes: COQ6

10. _3-Dimethylubiquinonol 3-methyltransferase, mitochondrial
   2-Octaprenyl-3-methyl-5-hydroxy-6-methoxy-1,4-benzoquinol (5 repeating units) + S-Adenosyl-L-methionine → S-Adenosyl-L-homocysteine + H+ + Ubiquinol-6  (mitochondria)
   Genes: COQ3

Genes: TRP3, TRP2, COQ3, RAM1, RAM2, CDC43, SRT1, BET4, BET2, RER2, COX10, COQ1, COQ2, DIM1, COQ5, COQ6, PAD1